One subsystem of AGORA2 Campylobacter coli LMG 9854, a genome-scale metabolic model of Campylobacter coli LMG 9854, version 2.01: 13 reactions and 19 genes.

- 2-aminomuconate(2-) + Water + proton + Nicotinamide adenine dinucleotide phosphate - reduced → 2-oxoadipate(2-) + Nicotinamide adenine dinucleotide phosphate + Ammonium in the cytosol. 2-Aminomuconate Reductase (EC 1.5.1.-), encoded by WP_002799830.1.
- chorismate + L-glutamine → anthranilate + L-glutamate + proton + Pyruvate in the cytosol. anthranilate synthase (EC 4.1.3.27), encoded by 887302.3.96_1.peg or 887302.3.97_2_5.peg.
- anthranilate + 5-Phospho-alpha-D-ribose 1-diphosphate → Diphosphate + N-(5-Phospho-D-ribosyl)anthranilate in the cytosol. anthranilate phosphoribosyltransferase (EC 2.4.2.18), encoded by 887302.3.97_2_5.peg.
- N-(5-Phospho-D-ribosyl)anthranilate ⇌ 1-(2-Carboxyphenylamino)-1-deoxy-D-ribulose 5-phosphate in the cytosol. phosphoribosylanthranilate isomerase (EC 5.3.1.24), encoded by 887302.3.98_6.peg.
- 1-(2-Carboxyphenylamino)-1-deoxy-D-ribulose 5-phosphate + proton → C-(3-Indolyl)-glycerol 3-phosphate + Carbon dioxide + Water in the cytosol. indole-3-glycerol-phosphate synthase (EC 4.1.1.48), encoded by 887302.3.652_9.peg.
- C-(3-Indolyl)-glycerol 3-phosphate + L-serine → Glyceraldehyde 3-phosphate + Water + L-tryptophan in the cytosol. tryptophan synthase (indoleglycerol phosphate) (EC 4.2.1.20), encoded by 887302.3.100_10.peg or 887302.3.99_11.peg.
- C-(3-Indolyl)-glycerol 3-phosphate ⇌ Glyceraldehyde 3-phosphate + Indole in the cytosol. (1S,2R)-1-C-(indol-3-yl)glycerol 3-phosphate (EC 4.2.1.20), encoded by (CCO75_RS08355 and CCO75_RS08360) or CCO75_RS06480.
- Indole + L-serine → Water + L-tryptophan in the cytosol. tryptophan synthase (indole) (EC 4.2.1.122, 4.2.1.20), encoded by (CCO75_RS08360 and CCO75_RS08355) or CCO75_RS06480.
- chorismate + Ammonium → anthranilate + Water + proton + Pyruvate in the cytosol. anthranilate synthase 2 (EC 4.1.3.27), encoded by (CCO75_RS08370 and CCO75_RS08375) or (CCO75_RS08755 or WP_002805071.1).
- 5-(beta-Formylethyl)-4,6-dihydroxypicolinate + Water + Nicotinamide adenine dinucleotide phosphate ⇌ 5-(beta-Carboxyethyl)-4,6-dihydroxypicolinate + 2 proton + Nicotinamide adenine dinucleotide phosphate - reduced in the cytosol. 5-(2-Formylethyl)-4,6-dihydroxypicolinate: NADP+ Oxidoreductase, encoded by CCO75_RS02875 or WP_002804984.1.
- 5-(beta-Formylethyl)-4,6-dihydroxypicolinate + Water + Nicotinamide adenine dinucleotide ⇌ 5-(beta-Carboxyethyl)-4,6-dihydroxypicolinate + 2 proton + Nicotinamide adenine dinucleotide - reduced in the cytosol. 5-(2-Formylethyl)-4,6-dihydroxypicolinate: NAD+ Oxidoreductase, encoded by CCO75_RS02875 or WP_002804984.1.
- 2 3-hydroxyanthranilate + 4 O2 → Cinnavalininate + 2 Hydrogen peroxide + 4 proton + 2 superoxide in the cytosol. Catalase (EC 1.11.1.6), encoded by CCO75_RS05015 or WP_002828329.1.
- cis,cis-2-amino-3-(3-oxoprop-1-enyl)but-2-enedioate + proton → 2-aminomuconate 6-semialdehyde(1-) + Carbon dioxide in the cytosol. Picolinic Acid Decarboxylase (EC 4.1.1.45), encoded by pckA.

Subsystem: Tryptophan metabolism